Pathway: Biosynthesis of cofactors - Pseudomonas aeruginosa YL84 (part 2 of 2)
KEGG pathway paeg01240
Organism: Pseudomonas aeruginosa YL84 (Prokaryotes > Bacteria > other Gammaproteobacteria > Pseudomonas)
Derived from the reference map by orthology, which does not show that the pathway is active here.

Coenzyme A biosynthesis, pantothenate => CoA (module M00120, complete in this genome):
3. (R)-4'-Phosphopantothenoyl-L-cysteine => Pantetheine 4'-phosphate. (R)-4'-Phosphopantothenoyl-L-cysteine <=> Pantetheine 4'-phosphate + CO2 (R03269, EC 4.1.1.36). Catalysed by phosphopantothenoylcysteine decarboxylase / phosphopantothenate---cysteine ligase: AI22_05235.
4. Pantetheine 4'-phosphate => Dephospho-CoA. ATP + Pantetheine 4'-phosphate <=> Diphosphate + Dephospho-CoA (R03035, EC 2.7.7.3). Catalysed by pantetheine-phosphate adenylyltransferase: AI22_02065.
5. Dephospho-CoA => CoA. ATP + Dephospho-CoA <=> ADP + CoA (R00130, EC 2.7.1.24). Catalysed by dephospho-CoA kinase: coaE (AI22_09495).

Biotin biosynthesis, pimeloyl-ACP/CoA => biotin (module M00123, complete in this genome):
1. Pimeloyl-[acyl-carrier protein] => 8-Amino-7-oxononanoate. Pimeloyl-[acyl-carrier protein] + L-Alanine <=> 8-Amino-7-oxononanoate + Acyl-carrier protein + CO2 (R10124, EC 2.3.1.47). Catalysed by 8-amino-7-oxononanoate synthase: AI22_01375.
2. New starting compound: Pimeloyl-CoA => 8-Amino-7-oxononanoate. Pimeloyl-CoA + L-Alanine <=> 8-Amino-7-oxononanoate + CoA + CO2 (R03210, EC 2.3.1.47). Catalysed by 8-amino-7-oxononanoate synthase: AI22_01375.
3. 8-Amino-7-oxononanoate => 7,8-Diaminononanoate. S-Adenosyl-L-methionine + 8-Amino-7-oxononanoate <=> S-Adenosyl-4-methylthio-2-oxobutanoate + 7,8-Diaminononanoate (R03231, EC 2.6.1.62). Catalysed by adenosylmethionine---8-amino-7-oxononanoate aminotransferase: AI22_01770.
4. 7,8-Diaminononanoate => Dethiobiotin. ATP + 7,8-Diaminononanoate + CO2 <=> ADP + Orthophosphate + Dethiobiotin (R03182, EC 6.3.3.3). Catalysed by dethiobiotin synthetase: AI22_01360.
5. Dethiobiotin => Biotin. Dethiobiotin + Sulfur donor + 2 S-Adenosyl-L-methionine + 2 e- + 2 H+ <=> Biotin + 2 L-Methionine + 2 5'-Deoxyadenosine (R01078, EC 2.8.1.6). Catalysed by biotin synthase: AI22_01380.

Molybdenum cofactor biosynthesis, GTP => molybdenum cofactor (module M00880, complete in this genome):
1. GTP => (8S)-3',8-Cyclo-7,8-dihydroguanosine 5'-triphosphate. GTP + S-Adenosyl-L-methionine + Reduced acceptor <=> (8S)-3',8-Cyclo-7,8-dihydroguanosine 5'-triphosphate + 5'-Deoxyadenosine + L-Methionine + Acceptor (R09394, EC 4.1.99.22). Catalysed by GTP 3',8-cyclase: AI22_15085, AI22_28125.
2. (8S)-3',8-Cyclo-7,8-dihydroguanosine 5'-triphosphate => Precursor Z. (8S)-3',8-Cyclo-7,8-dihydroguanosine 5'-triphosphate + H2O <=> Precursor Z + Diphosphate (R11372, EC 4.6.1.17). Catalysed by cyclic pyranopterin monophosphate synthase: moaC (AI22_28375).
3. Precursor Z => Molybdopterin. Precursor Z + 2 Thiocarboxy-[sulfur-carrier protein] <=> Molybdopterin + 2 Sulfur-carrier protein (R09395, EC 2.8.1.12). Catalysed by molybdopterin synthase catalytic subunit: AI22_28365.
4. Molybdopterin => Adenylated molybdopterin. ATP + Molybdopterin <=> Diphosphate + Adenylated molybdopterin (R09726, EC 2.7.7.75). Catalysed by molybdopterin adenylyltransferase: AI22_23625, AI22_28360.
5. Adenylated molybdopterin => Molybdoenzyme molybdenum cofactor. Adenylated molybdopterin + Molybdate <=> Molybdoenzyme molybdenum cofactor + AMP + H2O (R09735, EC 2.10.1.1). Catalysed by molybdopterin molybdotransferase: AI22_23620, AI22_28355.

Adenine ribonucleotide biosynthesis, IMP => ADP,ATP (module M00049, complete in this genome):
1. IMP => N6-(1,2-Dicarboxyethyl)-AMP. GTP + IMP + L-Aspartate <=> GDP + Orthophosphate + N6-(1,2-Dicarboxyethyl)-AMP (R01135, EC 6.3.4.4). Catalysed by adenylosuccinate synthase: AI22_07195.
2. N6-(1,2-Dicarboxyethyl)-AMP => AMP. N6-(1,2-Dicarboxyethyl)-AMP <=> Fumarate + AMP (R01083, EC 4.3.2.2). Catalysed by adenylosuccinate lyase: AI22_21450, AI22_26060, AI22_26065.
3. AMP => ADP. ATP + AMP <=> 2 ADP (R00127, EC 2.7.4.3). Catalysed by adenylate kinase: AI22_26925.
4. ADP => ATP. ATP + NDP <=> ADP + Nucleoside triphosphate (R00331, EC 2.7.4.6). Catalysed by nucleoside-diphosphate kinase: AI22_27575.

Lipoic acid biosynthesis, plants and bacteria, octanoyl-ACP => dihydrolipoyl-E2/H (module M00881, complete in this genome):
1. Octanoyl-[acp] => [Lipoyl-carrier protein E2]-N6-octanoyl-L-lysine. Octanoyl-[acp] + Lipoyl-carrier protein E2 <=> [Lipoyl-carrier protein E2]-N6-octanoyl-L-lysine + Acyl-carrier protein (R12427, EC 2.3.1.181). Catalysed by lipoyl(octanoyl) transferase: AI22_28770.
2. [Lipoyl-carrier protein E2]-N6-octanoyl-L-lysine => Enzyme N6-(dihydrolipoyl)lysine. [Lipoyl-carrier protein E2]-N6-octanoyl-L-lysine + [Fe-S] cluster scaffold protein carrying a [4Fe-4S]2+ cluster + 2 S-Adenosyl-L-methionine + 2 Reduced [2Fe-2S] ferredoxin + 8 H+ <=> Enzyme N6-(dihydrolipoyl)lysine + [Fe-S] cluster scaffold protein + 2 Hydrogen sulfide + 4 Fe2+ + 2 L-Methionine + 2 5'-Deoxyadenosine + 2 Oxidized [2Fe-2S] ferredoxin (R12423, EC 2.8.1.8). Catalysed by lipoyl synthase: AI22_28765.
3. From the substrate of step 1: Octanoyl-[acp] => [Glycine cleavage system H]-N6-octanoyl-L-lysine. Octanoyl-[acp] + Glycine cleavage system H <=> [Glycine cleavage system H]-N6-octanoyl-L-lysine + Acyl-carrier protein (R12428, EC 2.3.1.181). Catalysed by lipoyl(octanoyl) transferase: AI22_28770.
4. [Glycine cleavage system H]-N6-octanoyl-L-lysine => Dihydrolipoylprotein. [Glycine cleavage system H]-N6-octanoyl-L-lysine + [Fe-S] cluster scaffold protein carrying a [4Fe-4S]2+ cluster + 2 S-Adenosyl-L-methionine + 2 Reduced [2Fe-2S] ferredoxin + 8 H+ <=> Dihydrolipoylprotein + [Fe-S] cluster scaffold protein + 2 Hydrogen sulfide + 4 Fe2+ + 2 L-Methionine + 2 5'-Deoxyadenosine + 2 Oxidized [2Fe-2S] ferredoxin (R12424, EC 2.8.1.8). Catalysed by lipoyl synthase: AI22_28765.

Glutathione biosynthesis, glutamate => glutathione (module M00118, complete in this genome):
1. L-Glutamate => gamma-L-Glutamyl-L-cysteine. ATP + L-Glutamate + L-Cysteine <=> ADP + Orthophosphate + gamma-L-Glutamyl-L-cysteine (R00894, EC 6.3.2.2). Catalysed by glutamate---cysteine ligase: AI22_05840.
2. gamma-L-Glutamyl-L-cysteine => Glutathione. ATP + gamma-L-Glutamyl-L-cysteine + Glycine <=> ADP + Orthophosphate + Glutathione (R00497, EC 6.3.2.3). Catalysed by glutathione synthase: AI22_01835.

Cobalamin biosynthesis, anaerobic, uroporphyrinogen III => sirohydrochlorin => cobyrinate a,c-diamide (module M00924, partly present):
1. Uroporphyrinogen III => Precorrin 2. Reaction R03194 (AI22_21360, AI22_01330, AI22_16880, AI22_05550), as in step 6 of module M00846.
2. Precorrin 2 => Sirohydrochlorin. Reaction R03947 (AI22_21360), as in step 7 of module M00846.
3. Sirohydrochlorin => Cobalt-sirohydrochlorin. Reaction R05807. No gene is listed for this step.
4. Cobalt-sirohydrochlorin => Cobalt-factor III. Cobalt-sirohydrochlorin + S-Adenosyl-L-methionine <=> Cobalt-factor III + S-Adenosyl-L-homocysteine (R05808, EC 2.1.1.151). Catalysed by precorrin-2/cobalt-factor-2 C20-methyltransferase: AI22_22980.
5. Cobalt-factor III => Cobalt-precorrin 4. S-Adenosyl-L-methionine + Cobalt-factor III + Reduced acceptor <=> S-Adenosyl-L-homocysteine + Cobalt-precorrin 4 + Acceptor (R11580, EC 2.1.1.272). Catalysed by cobalt-precorrin 5A hydrolase / cobalt-factor III methyltransferase / precorrin-3B C17-methyltransferase: AI22_22975.
6. Cobalt-precorrin 4 => Cobalt-precorrin 5A. Cobalt-precorrin 4 + S-Adenosyl-L-methionine <=> Cobalt-precorrin 5A + S-Adenosyl-L-homocysteine (R05810, EC 2.1.1.271). Catalysed by precorrin-4/cobalt-precorrin-4 C11-methyltransferase: AI22_23215.
7. Cobalt-precorrin 5A => Cobalt-precorrin 5B. Cobalt-precorrin 5A + H2O <=> Cobalt-precorrin 5B + Acetaldehyde (R07772, EC 3.7.1.12). Catalysed by cobalt-precorrin 5A hydrolase: AI22_23210; cobalt-precorrin 5A hydrolase / cobalt-factor III methyltransferase / precorrin-3B C17-methyltransferase: AI22_22975.
8. Cobalt-precorrin 5B => Cobalt-precorrin 6. Cobalt-precorrin 5B + S-Adenosyl-L-methionine <=> Cobalt-precorrin 6 + S-Adenosyl-L-homocysteine (R07773, EC 2.1.1.195). Catalysed by cobalt-precorrin-5B (C1)-methyltransferase: AI22_23000.
9. Cobalt-precorrin 6 => Cobalt-dihydro-precorrin 6. Cobalt-precorrin 6 + NADH + H+ <=> Cobalt-dihydro-precorrin 6 + NAD+ (R05812, EC 1.3.1.106). Catalysed by precorrin-6A/cobalt-precorrin-6A reductase: AI22_23005.
10. Cobalt-dihydro-precorrin 6 => Cobalt-precorrin 7. Cobalt-dihydro-precorrin 6 + S-Adenosyl-L-methionine <=> Cobalt-precorrin 7 + S-Adenosyl-L-homocysteine + CO2 (R07774, EC 2.1.1.196). Catalysed by precorrin-6B C5,15-methyltransferase / cobalt-precorrin-6B C5,C15-methyltransferase: AI22_22995.
11. Cobalt-precorrin 7 => Cobalt-precorrin 8. Cobalt-precorrin 7 + S-Adenosyl-L-methionine <=> Cobalt-precorrin 8 + S-Adenosyl-L-homocysteine (R07775, EC 2.1.1.289). Catalysed by precorrin-6B C5,15-methyltransferase / cobalt-precorrin-6B C5,C15-methyltransferase: AI22_22995.
12. Cobalt-precorrin 8 <=> Cobyrinate (R05814, EC 5.4.99.60). Catalysed by precorrin-8X/cobalt-precorrin-8 methylmutase: cobH (AI22_22985).
13. Cobyrinate => Cob(II)yrinate a,c diamide. Cobyrinate + 2 L-Glutamine + 2 ATP + 2 H2O <=> Cob(II)yrinate a,c diamide + 2 L-Glutamate + 2 ADP + 2 Orthophosphate (R05815, EC 6.3.5.11). Catalysed by cobyrinic acid a,c-diamide synthase: AI22_14420.

Cobalamin biosynthesis, aerobic, uroporphyrinogen III => precorrin 2 => cobyrinate a,c-diamide (module M00925, partly present):
1. Uroporphyrinogen III => Precorrin 2. Reaction R03194 (AI22_21360, AI22_01330, AI22_16880, AI22_05550), as in step 6 of module M00846.
2. Precorrin 2 => Precorrin 3A. S-Adenosyl-L-methionine + Precorrin 2 <=> S-Adenosyl-L-homocysteine + Precorrin 3A + H+ (R03948, EC 2.1.1.130). Catalysed by precorrin-2/cobalt-factor-2 C20-methyltransferase: AI22_22980.
3. Precorrin 3A => Precorrin 3B. Precorrin 3A + Oxygen + NADH + H+ <=> Precorrin 3B + NAD+ + H2O (R05217, EC 1.14.13.83). Catalysed by precorrin-3B synthase: AI22_22990.
4. Precorrin 3B => Precorrin 4. S-Adenosyl-L-methionine + Precorrin 3B <=> S-Adenosyl-L-homocysteine + Precorrin 4 (R05180, EC 2.1.1.131). Catalysed by cobalt-precorrin 5A hydrolase / cobalt-factor III methyltransferase / precorrin-3B C17-methyltransferase: AI22_22975.
5. Precorrin 4 => Precorrin 5. S-Adenosyl-L-methionine + Precorrin 4 <=> S-Adenosyl-L-homocysteine + Precorrin 5 (R05181, EC 2.1.1.133). Catalysed by precorrin-4/cobalt-precorrin-4 C11-methyltransferase: AI22_23215.
6. Precorrin 5 => Precorrin 6X. Reaction R05219. No gene is listed for this step.
7. Precorrin 6X => Precorrin 6Y. Precorrin 6Y + NADP+ <=> Precorrin 6X + NADPH + H+ (R05150, EC 1.3.1.54). Catalysed by precorrin-6A/cobalt-precorrin-6A reductase: AI22_23005.
8. Precorrin 6Y => Precorrin 8X. 2 S-Adenosyl-L-methionine + Precorrin 6Y <=> 2 S-Adenosyl-L-homocysteine + Precorrin 8X + CO2 (R05149, EC 2.1.1.132). Catalysed by precorrin-6B C5,15-methyltransferase / cobalt-precorrin-6B C5,C15-methyltransferase: AI22_22995.
9. Precorrin 8X <=> Hydrogenobyrinate (R05177, EC 5.4.99.61). Catalysed by precorrin-8X/cobalt-precorrin-8 methylmutase: cobH.
10. Hydrogenobyrinate => Hydrogenobyrinate a,c diamide. Hydrogenobyrinate + 2 L-Glutamine + 2 ATP + 2 H2O <=> Hydrogenobyrinate a,c diamide + 2 Orthophosphate + 2 L-Glutamate + 2 ADP (R05224, EC 6.3.5.9). Catalysed by cobyrinic acid a,c-diamide synthase: AI22_14420.
11. Hydrogenobyrinate a,c diamide => Cob(II)yrinate a,c diamide. Hydrogenobyrinate a,c diamide + Cobalt ion + ATP + H2O <=> Cob(II)yrinate a,c diamide + Orthophosphate + ADP + H+ (R05227, EC 6.6.1.2). Catalysed by cobaltochelatase CobN: AI22_17675, AI22_23190.

Thiamine biosynthesis, prokaryotes, AIR (+ DXP/glycine) => TMP/TPP (module M00895, partly present):
1. Sulfur-carrier protein => Adenylyl-[sulfur-carrier protein]. Reaction R07459. No gene is listed for this step.
2. Adenylyl-[sulfur-carrier protein] => Thiocarboxy-[sulfur-carrier protein]. [Enzyme]-S-sulfanylcysteine + Adenylyl-[sulfur-carrier protein] + Reduced acceptor <=> AMP + Thiocarboxy-[sulfur-carrier protein] + [Enzyme]-cysteine + Acceptor (R07461, EC 2.8.1.4). Catalysed by tRNA uracil 4-sulfurtransferase: AI22_06295.
3. New starting compound: Glycine => Iminoglycine. Glycine + Oxygen <=> Iminoglycine + Hydrogen peroxide (R07463, EC 1.4.3.19). Catalysed by glycine oxidase: AI22_09380.
4. 1-Deoxy-D-xylulose 5-phosphate + Iminoglycine + Thiocarboxy-[sulfur-carrier protein] => 2-[(2R,5Z)-2-Carboxy-4-methylthiazol-5(2H)-ylidene]ethyl phosphate. 1-Deoxy-D-xylulose 5-phosphate + Iminoglycine + Thiocarboxy-[sulfur-carrier protein] <=> 2-[(2R,5Z)-2-Carboxy-4-methylthiazol-5(2H)-ylidene]ethyl phosphate + Sulfur-carrier protein + 2 H2O (R10247, EC 2.8.1.10). Catalysed by thiazole synthase: AI22_01970.
5. 2-[(2R,5Z)-2-Carboxy-4-methylthiazol-5(2H)-ylidene]ethyl phosphate => 2-(2-Carboxy-4-methylthiazol-5-yl)ethyl phosphate. Reaction R09977. No gene is listed for this step.
6. New starting compound: Aminoimidazole ribotide => 4-Amino-2-methyl-5-(phosphooxymethyl)pyrimidine. Aminoimidazole ribotide + S-Adenosyl-L-methionine <=> 4-Amino-2-methyl-5-(phosphooxymethyl)pyrimidine + 5'-Deoxyadenosine + L-Methionine + Formate + CO (R03472, EC 4.1.99.17). Catalysed by phosphomethylpyrimidine synthase: AI22_07020.
7. 4-Amino-2-methyl-5-(phosphooxymethyl)pyrimidine => 4-Amino-5-hydroxymethyl-2-methylpyrimidine diphosphate. ATP + 4-Amino-2-methyl-5-(phosphooxymethyl)pyrimidine <=> ADP + 4-Amino-5-hydroxymethyl-2-methylpyrimidine diphosphate (R04509, EC 2.7.4.7). Catalysed by hydroxymethylpyrimidine/phosphomethylpyrimidine kinase: AI22_28665.
8. 4-Amino-5-hydroxymethyl-2-methylpyrimidine diphosphate + 2-(2-Carboxy-4-methylthiazol-5-yl)ethyl phosphate => Thiamin monophosphate. 4-Amino-5-hydroxymethyl-2-methylpyrimidine diphosphate + 2-(2-Carboxy-4-methylthiazol-5-yl)ethyl phosphate <=> Thiamin monophosphate + Diphosphate + CO2 (R10712, EC 2.5.1.3). Catalysed by thiamine-phosphate pyrophosphorylase: AI22_28670.
9. Thiamin monophosphate => Thiamin diphosphate. ATP + Thiamin monophosphate <=> ADP + Thiamin diphosphate (R00617, EC 2.7.4.16). Catalysed by thiamine-monophosphate kinase: AI22_29040.

De novo pyrimidine biosynthesis, glutamine (+ PRPP) => UMP (module M00051, partly present):
1. L-Glutamine => Carbamoyl phosphate. 2 ATP + L-Glutamine + HCO3- + H2O <=> 2 ADP + Orthophosphate + L-Glutamate + Carbamoyl phosphate (R00575, EC 6.3.5.5). Catalysed by carbamoyl-phosphate synthase large subunit: carB (AI22_08140); carbamoyl-phosphate synthase small subunit: AI22_08130.
2. Carbamoyl phosphate => N-Carbamoyl-L-aspartate. Carbamoyl phosphate + L-Aspartate <=> Orthophosphate + N-Carbamoyl-L-aspartate (R01397, EC 2.1.3.2). Catalysed by aspartate carbamoyltransferase catalytic subunit: pyrB (AI22_01860).
3. N-Carbamoyl-L-aspartate => (S)-Dihydroorotate. (S)-Dihydroorotate + H2O <=> N-Carbamoyl-L-aspartate (R01993, EC 3.5.2.3). Catalysed by dihydroorotase: AI22_01865, AI22_04085, AI22_26120.
4. (S)-Dihydroorotate => Orotate. (S)-Dihydroorotate + Quinone <=> Orotate + Hydroquinone (R01868, EC 1.3.5.2). Catalysed by dihydroorotate dehydrogenase: AI22_23735.
5. Orotate + 5-Phospho-alpha-D-ribose 1-diphosphate => Orotidine 5'-phosphate. Orotidine 5'-phosphate + Diphosphate <=> Orotate + 5-Phospho-alpha-D-ribose 1-diphosphate (R01870, EC 2.4.2.10). Catalysed by orotate phosphoribosyltransferase: pyrE (AI22_05180).
6. Orotidine 5'-phosphate => UMP. Orotidine 5'-phosphate <=> UMP + CO2 (R00965, EC 4.1.1.23). Catalysed by orotidine-5'-phosphate decarboxylase: AI22_22840.

NAD biosynthesis, tryptophan => quinolinate => NAD (module M00912, partly present):
1. L-Tryptophan => L-Formylkynurenine. L-Tryptophan + Oxygen <=> L-Formylkynurenine (R00678, EC 1.13.11.11). Catalysed by tryptophan 2,3-dioxygenase: AI22_21185.
2. L-Formylkynurenine => L-Kynurenine. L-Formylkynurenine + H2O <=> Formate + L-Kynurenine (R01959, EC 3.5.1.9). Catalysed by arylformamidase: AI22_18495.
3. L-Kynurenine => 3-Hydroxy-L-kynurenine. Reaction R01960. No gene is listed for this step.
4. 3-Hydroxy-L-kynurenine => 3-Hydroxyanthranilate. 3-Hydroxy-L-kynurenine + H2O <=> 3-Hydroxyanthranilate + L-Alanine (R02668, EC 3.7.1.3). Catalysed by kynureninase: AI22_18490.
5. 3-Hydroxyanthranilate => 2-Amino-3-carboxymuconate semialdehyde. Reaction R02665. No gene is listed for this step.
6. 2-Amino-3-carboxymuconate semialdehyde => Quinolinate. Quinolinate + H2O <=> 2-Amino-3-carboxymuconate semialdehyde (R04293). Non-enzymatic.
7. Quinolinate => Nicotinate D-ribonucleotide. Reaction R03348 (AI22_09530), as in step 3 of module M00115.
8. Nicotinate D-ribonucleotide => Deamino-NAD+. Reaction R03005 (AI22_28815), as in step 4 of module M00115.
9. Deamino-NAD+ => NAD+. Reaction R00189 (AI22_07295), as in step 5 of module M00115.

C1-unit interconversion, prokaryotes (module M00140, partly present):
1. Tetrahydrofolate => 5,10-Methylenetetrahydrofolate. 5,10-Methylenetetrahydrofolate + Glycine + H2O <=> Tetrahydrofolate + L-Serine (R00945, EC 2.1.2.1). Catalysed by glycine hydroxymethyltransferase: glyA (AI22_04730), glyA (AI22_09100), glyA (AI22_20515).
2. 5,10-Methylenetetrahydrofolate <=> 5,10-Methenyltetrahydrofolate. 5,10-Methylenetetrahydrofolate + NADP+ <=> 5,10-Methenyltetrahydrofolate + NADPH (R01220, EC 1.5.1.5). Catalysed by methylenetetrahydrofolate dehydrogenase (NADP+) / methenyltetrahydrofolate cyclohydrolase: AI22_16975.
3. 5,10-Methenyltetrahydrofolate <=> 10-Formyltetrahydrofolate. 5,10-Methenyltetrahydrofolate + H2O <=> 10-Formyltetrahydrofolate + H+ (R01655, EC 3.5.4.9). Catalysed by methylenetetrahydrofolate dehydrogenase (NADP+) / methenyltetrahydrofolate cyclohydrolase: AI22_16975.
4. 10-Formyltetrahydrofolate => Tetrahydrofolate. Reaction R00943. No gene is listed for this step.

Further reactions:
- 1,4-Dihydroxy-2-naphthoyl-CoA => 1,4-Dihydroxy-2-naphthoate. 1,4-Dihydroxy-2-naphthoyl-CoA + H2O <=> 1,4-Dihydroxy-2-naphthoate + CoA (R07262, EC 3.1.2.28). Catalysed by 1,4-dihydroxy-2-naphthoyl-CoA hydrolase: AI22_16055.
- Demethylmenaquinol => Menaquinol. Demethylmenaquinol + S-Adenosyl-L-methionine <=> Menaquinol + S-Adenosyl-L-homocysteine (R09736, EC 2.1.1.163). Catalysed by demethylmenaquinone methyltransferase / 2-methoxy-6-polyprenyl-1,4-benzoquinol methylase: ubiE.
- Coproporphyrin III => Fe-coproporphyrin III. Fe-coproporphyrin III + 2 H+ <=> Coproporphyrin III + Fe2+ (R11329, EC 4.99.1.9). Catalysed by protoporphyrin/coproporphyrin ferrochelatase: AI22_08815.
- D-Glucose 1-phosphate => UDP-glucose. UTP + D-Glucose 1-phosphate <=> Diphosphate + UDP-glucose (R00289, EC 2.7.7.9). Catalysed by UTP--glucose-1-phosphate uridylyltransferase: AI22_18200.
- UDP-glucose => UDP-glucuronate. UDP-glucose + H2O + 2 NAD+ <=> UDP-glucuronate + 2 NADH + 2 H+ (R00286, EC 1.1.1.22). Catalysed by UDPglucose 6-dehydrogenase: AI22_18195, AI22_26280.
- Thiamin monophosphate => Thiamine. Thiamin monophosphate + H2O <=> Thiamine + Orthophosphate (R02135, EC 3.1.3.1). Catalysed by alkaline phosphatase: AI22_25005.
- 3-Aminopropanal => beta-Alanine. 3-Aminopropanal + NAD+ + H2O <=> beta-Alanine + NADH + H+ (R00904, EC 1.2.1.3). Catalysed by aldehyde dehydrogenase (NAD+): AI22_07400.
- 8-Amino-7-(carboxyamino)nonanoate => Dethiobiotin. 8-Amino-7-(carboxyamino)nonanoate + ATP <=> Dethiobiotin + ADP + Orthophosphate (R12934, EC 6.3.3.3). Catalysed by dethiobiotin synthetase: AI22_01360.
- Siroheme => 12,18-Didecarboxysiroheme. Siroheme <=> 12,18-Didecarboxysiroheme + 2 CO2 (R12000, EC 4.1.1.111). Catalysed by siroheme decarboxylase: AI22_01305, AI22_01310, AI22_01315, AI22_01320.
- Chorismate => 4-Amino-4-deoxychorismate. Chorismate + L-Glutamine <=> 4-Amino-4-deoxychorismate + L-Glutamate (R01716, EC 2.6.1.85). Catalysed by para-aminobenzoate synthetase component I: AI22_16780.
- 4-Amino-4-deoxychorismate => 4-Aminobenzoate. 4-Amino-4-deoxychorismate <=> 4-Aminobenzoate + Pyruvate (R05553, EC 4.1.3.38). Catalysed by 4-amino-4-deoxychorismate lyase: AI22_23295.
- Phylloquinone => Phylloquinol. Phylloquinone + NADH + H+ <=> Phylloquinol + NAD+ (R03816, EC 1.6.5.2). Catalysed by NAD(P)H dehydrogenase (quinone): AI22_07010, AI22_11760, AI22_14180, AI22_14185; NAD(P)H dehydrogenase (quinone): AI22_12270.
- Heme => Heme O. Heme + H2O + trans,trans-Farnesyl diphosphate <=> Heme O + Diphosphate (R07411, EC 2.5.1.141). Catalysed by heme o synthase: AI22_03315.
- Heme O => Heme A. Heme O + H2O + 2 Acceptor <=> Heme A + 2 Reduced acceptor (R07412, EC 1.17.99.9). Catalysed by heme a synthase: AI22_03320.
- GTP => 7,8-Dihydroneopterin 3'-triphosphate. GTP + H2O <=> 7,8-Dihydroneopterin 3'-triphosphate + Formate (R00424, EC 3.5.4.16). Catalysed by GTP cyclohydrolase IA: AI22_16345, AI22_25765; GTP cyclohydrolase IB: AI22_04095.
- 7,8-Dihydroneopterin 3'-triphosphate => 6-Pyruvoyltetrahydropterin. 7,8-Dihydroneopterin 3'-triphosphate <=> 6-Pyruvoyltetrahydropterin + Triphosphate (R04286, EC 4.2.3.12). Catalysed by 6-pyruvoyltetrahydropterin/6-carboxytetrahydropterin synthase: AI22_21640.
- 4-Methyl-5-(2-phosphooxyethyl)thiazole + 4-Amino-5-hydroxymethyl-2-methylpyrimidine diphosphate => Thiamin monophosphate. 4-Amino-5-hydroxymethyl-2-methylpyrimidine diphosphate + 4-Methyl-5-(2-phosphooxyethyl)thiazole <=> Diphosphate + Thiamin monophosphate (R03223, EC 2.5.1.3). Catalysed by thiamine-phosphate pyrophosphorylase: AI22_28670.
- Menaquinone => Menaquinol. Menaquinone + H+ + NADH <=> Menaquinol + NAD+ (R02964, EC 1.6.5.2). Catalysed by NAD(P)H dehydrogenase (quinone): AI22_07010, AI22_11760, AI22_14180, AI22_14185; NAD(P)H dehydrogenase (quinone): AI22_12270.
- NAD+ => NADP+. ATP + NAD+ <=> ADP + NADP+ (R00104, EC 2.7.1.23). Catalysed by NAD+ kinase: ppnK (AI22_23920).
- Dihydrofolate <=> Folate. Dihydrofolate + NAD+ <=> Folate + NADH + H+ (R02235, EC 1.5.1.3). Catalysed by dihydrofolate reductase: AI22_02130.
- Folate => Tetrahydrofolate. Tetrahydrofolate + 2 NAD+ <=> Folate + 2 NADH + 2 H+ (R00937, EC 1.5.1.3). Catalysed by dihydrofolate reductase: AI22_02130.
- Tetrahydrofolate <=> THF-L-glutamate. ATP + Tetrahydrofolate + L-Glutamate <=> ADP + Orthophosphate + THF-L-glutamate (R00942, EC 6.3.2.17). Catalysed by dihydrofolate synthase / folylpolyglutamate synthase: AI22_24055.
- Folate => Tetrahydrofolate. Tetrahydrofolate + 2 NADP+ <=> Folate + 2 NADPH + 2 H+ (R00940, EC 1.5.1.3). Catalysed by dihydrofolate reductase: AI22_02130.
- Dihydrofolate <=> Folate. Dihydrofolate + NADP+ <=> Folate + NADPH + H+ (R02236, EC 1.5.1.3). Catalysed by dihydrofolate reductase: AI22_02130.
- 4-Amino-5-hydroxymethyl-2-methylpyrimidine => 4-Amino-2-methyl-5-(phosphooxymethyl)pyrimidine. ATP + 4-Amino-5-hydroxymethyl-2-methylpyrimidine <=> ADP + 4-Amino-2-methyl-5-(phosphooxymethyl)pyrimidine (R03471, EC 2.7.1.49). Catalysed by hydroxymethylpyrimidine/phosphomethylpyrimidine kinase: AI22_28665.
- Enzyme N6-(dihydrolipoyl)lysine <=> Enzyme N6-(lipoyl)lysine. Enzyme N6-(dihydrolipoyl)lysine + NAD+ <=> Enzyme N6-(lipoyl)lysine + NADH + H+ (R07618, EC 1.8.1.4). Catalysed by dihydrolipoyl dehydrogenase: AI22_07750, AI22_15905, AI22_19485.
- Pyridoxal <=> Pyridoxal phosphate. ATP + Pyridoxal <=> ADP + Pyridoxal phosphate (R00174, EC 2.7.1.35). Catalysed by pyridoxine kinase: AI22_04215.
- L-Methionine => S-Adenosyl-L-methionine. Orthophosphate + Diphosphate + S-Adenosyl-L-methionine <=> ATP + L-Methionine + H2O (R00177, EC 2.5.1.6). Catalysed by S-adenosylmethionine synthetase: AI22_01140.
- Nicotinamide => Nicotinate. Nicotinamide + H2O <=> Nicotinate + Ammonia (R01268, EC 3.5.1.19). Catalysed by nicotinamidase/pyrazinamidase: AI22_07305.
- Nicotinate => Nicotinate D-ribonucleotide. Nicotinate D-ribonucleotide + Diphosphate + ADP + Orthophosphate <=> Nicotinate + 5-Phospho-alpha-D-ribose 1-diphosphate + ATP + H2O + H+ (R01724, EC 6.3.4.21). Catalysed by nicotinate phosphoribosyltransferase: AI22_07300, AI22_10280.
- Cob(I)alamin => Cobamide coenzyme. ATP + Cob(I)alamin <=> Triphosphate + Cobamide coenzyme (R01492, EC 2.5.1.17). Catalysed by cob(I)alamin adenosyltransferase: AI22_10160; cob(I)alamin adenosyltransferase: AI22_14415.
- Pyridoxine <=> Pyridoxine phosphate. ATP + Pyridoxine <=> ADP + Pyridoxine phosphate (R01909, EC 2.7.1.35). Catalysed by pyridoxine kinase: AI22_04215.
- 3-(4-Hydroxyphenyl)pyruvate => Homogentisate. 3-(4-Hydroxyphenyl)pyruvate + Oxygen <=> Homogentisate + CO2 (R02521, EC 1.13.11.27). Catalysed by 4-hydroxyphenylpyruvate dioxygenase: AI22_11825.
- L-Cysteine => [Enzyme]-S-sulfanylcysteine. [Enzyme]-cysteine + L-Cysteine <=> [Enzyme]-S-sulfanylcysteine + L-Alanine (R07460, EC 2.8.1.7). Catalysed by cysteine desulfurase: AI22_18405, AI22_27610.
- Reduced FMN => Dimethylbenzimidazole. Reduced FMN + Oxygen <=> Dimethylbenzimidazole + D-Erythrose 4-phosphate + H2O (R09083, EC 1.13.11.79). Catalysed by 5,6-dimethylbenzimidazole synthase: AI22_14425.
- 7,8-Dihydrobiopterin => Tetrahydrobiopterin. Tetrahydrobiopterin + NADP+ <=> 7,8-Dihydrobiopterin + NADPH + H+ (R11765, EC 1.5.1.3). Catalysed by dihydrofolate reductase: AI22_02130.
- THF-polyglutamate <=> THF-polyglutamate. ATP + THF-polyglutamate(n) + L-Glutamate <=> ADP + Orthophosphate + THF-polyglutamate(n+1) (R04241, EC 6.3.2.17). Catalysed by dihydrofolate synthase / folylpolyglutamate synthase: AI22_24055.

Other genes on the map:
- AI22_28340: lipid carrier protein [K24843]

Modules complete in this genome:
- Riboflavin biosynthesis, plants and bacteria, GTP => riboflavin/FMN/FAD (M00125)
- Tetrahydrofolate biosynthesis, GTP => THF (M00126)
- Adenine ribonucleotide biosynthesis, IMP => ADP,ATP (M00049)
- Pyrimidine ribonucleotide biosynthesis, UMP => UDP/UTP,CDP/CTP (M00052)
- NAD biosynthesis, aspartate => quinolinate => NAD (M00115)
- Ubiquinone biosynthesis, prokaryotes, chorismate (+ polyprenyl-PP) => ubiquinol (M00117)
- Glutathione biosynthesis, glutamate => glutathione (M00118)
- Pantothenate biosynthesis, valine/L-aspartate => pantothenate (M00119)
- Coenzyme A biosynthesis, pantothenate => CoA (M00120)
- Heme biosynthesis, plants and bacteria, glutamate => heme (M00121)
- Cobalamin biosynthesis, cobyrinate a,c-diamide => cobalamin (M00122)
- Biotin biosynthesis, pimeloyl-ACP/CoA => biotin (M00123)
- Pyridoxal phosphate biosynthesis, erythrose-4P => pyridoxal-P (M00124)
- Pimeloyl-ACP biosynthesis, BioC-BioH pathway, malonyl-ACP => pimeloyl-ACP (M00572)
- Siroheme biosynthesis, glutamyl-tRNA => siroheme (M00846)
- Lipoic acid biosynthesis, plants and bacteria, octanoyl-ACP => dihydrolipoyl-E2/H (M00881)
- Molybdenum cofactor biosynthesis, GTP => molybdenum cofactor (M00880)
- Ubiquinone biosynthesis, O2-independent, prokaryotes, chorismate (+ polyprenyl-PP) => ubiquinol (M00989)
